One subsystem of Gut microbiome atlas model msp_0190, a genome-scale metabolic model of Bacteroides sp. CAG:530 (metagenomic species pangenome msp_0190): 46 reactions.
The model file names no subsystems; reactions are grouped by the subsystem or pathway that their identifiers have in BiGG, VMH, KEGG or MetaCyc, so a group may be only a fragment of its pathway.

1. UDPglucose pyrophosphohydrolase, EC 3.6.1.8, 3.6.1.9, 3.6.1.45
   H2O + UDP-glucose → Glucose-1-phosphate + UMP  (cytosol)

2. ATP:nucleoside-phosphate phosphotransferase, EC 2.7.4.4, 2.7.4.14, 2.7.4.22, 2.7.4.-
   ATP + UMP ⇌ ADP + UDP  (cytosol)

3. Uridine 5'-monophosphate phosphohydrolase, EC 3.1.3.5, 3.1.3.5
   H2O + UMP → Phosphate + H+ + Uridine  (cytosol)

4. ATP:uridine 5'-phosphotransferase, EC 2.7.1.48
   ATP + Uridine → ADP + UMP  (cytosol)

5. Orotidine-5'-phosphate carboxy-lyase, EC 4.1.1.23
   H+ + Orotidylic acid ⇌ CO2 + UMP  (cytosol)

6. UTP:uridine 5'-phosphotransferase, EC 2.7.1.48
   UTP + Uridine → UDP + UMP  (cytosol)

7. GTP:uridine 5'-phosphotransferase, EC 2.7.1.48
   GTP + Uridine → GDP + UMP  (cytosol)

8. ITP:uridine 5'-phosphotransferase, EC 2.7.1.48
   ITP + Uridine → IDP + UMP  (cytosol)

9. Uridine:orthophosphate ribosyltransferase, EC 2.4.2.2, 2.4.2.3
   Phosphate + H+ + Uridine ⇌ Uracil + Ribose 1-phosphate  (cytosol)

10. UMP:pyrophosphate phosphoribosyltransferase, EC 2.4.2.9
   Uracil + PRPP → PPi + UMP  (cytosol)

11. Uracil hydro-lyase (adding D-ribose 5-phosphate), EC 4.2.1.70
   Uracil + ribose-5-phosphate → H2O + Pseudouridine 5'-phosphate  (cytosol)

12. deoxyuridine:orthophosphate 2-deoxy-D-ribosyltransferase, EC 2.4.2.1, 2.4.2.4, 2.4.2.23, 2.4.2.2
   Phosphate + H+ + Deoxyuridine ⇌ Uracil + deoxyribose-1-phosphate  (cytosol)

13. dGTP:uridine 5'-phosphotransferase, EC 2.7.1.48
   dGTP + Uridine → UMP + dGDP  (cytosol)

14. dUTP:uridine 5'-phosphotransferase, EC 2.7.1.48
   Uridine + dUTP → UMP + dUDP  (cytosol)

15. ATP:dTMP phosphotransferase, EC 2.7.4.4, 2.7.4.9
   ATP + dUMP ⇌ ADP + dUDP  (cytosol)

16. Cytidine-5'-monophosphate phosphoribo(deoxyribo)hydrolase, EC 3.2.2.10
   H2O + CMP ⇌ ribose-5-phosphate + Cytosine  (cytosol)

17. Cytidine-5'-monophosphate phosphohydrolase, EC 3.1.3.5, 3.1.3.5
   H2O + CMP → Phosphate + H+ + Cytidine  (cytosol)

18. ATP:cytidine 5'-phosphotransferase, EC 2.7.1.48
   ATP + Cytidine → ADP + CMP  (cytosol)

19. UTP:cytidine 5'-phosphotransferase, EC 2.7.1.48
   UTP + Cytidine → UDP + CMP  (cytosol)

20. GTP:cytidine 5'-phosphotransferase, EC 2.7.1.48
   GTP + Cytidine → GDP + CMP  (cytosol)

21. ITP:cytidine 5'-phosphotransferase, EC 2.7.1.48
   ITP + Cytidine → CMP + IDP  (cytosol)

22. Cytidine aminohydrolase, EC 3.5.4.5
   H2O + H+ + Cytidine → NH3 + Uridine  (cytosol)

23. dGTP:cytidine 5'-phosphotransferase, EC 2.7.1.48
   dGTP + Cytidine → CMP + dGDP  (cytosol)

24. dUTP:cytidine 5'-phosphotransferase, EC 2.7.1.48
   dUTP + Cytidine → CMP + dUDP  (cytosol)

25. ATP:CMP phosphotransferase, EC 2.7.4.14
   ATP + CMP ⇌ ADP + CDP  (cytosol)

26. UTP:ammonia ligase(ADP-forming), EC 6.3.4.2
   ATP + NH3 + UTP ⇌ ADP + Phosphate + CTP + 2 H+  (cytosol)

27. CTP pyrophosphohydrolase, EC 3.6.1.8
   H2O + CTP → PPi + CMP  (cytosol)

28. UTP:ammonia ligase(ADP-forming), EC 6.3.4.2
   H2O + ATP + L-Glutamine + UTP → ADP + Phosphate + L-Glutamate + CTP + 2 H+  (cytosol)

29. Carbon-dioxide:L-glutamine amido-ligase (ADP-forming,, EC 6.3.5.5
   H2O + 2 ATP + L-Glutamine + H2CO3 → 2 ADP + Phosphate + L-Glutamate + H+ + Carbamoylphosphate  (cytosol)

30. Carbamoyl-phosphate:L-aspartate carbamoyltransferase, EC 2.1.3.2
   L-Aspartate + Carbamoylphosphate → Phosphate + 2 H+ + N-Carbamoyl-L-aspartate  (cytosol)

31. (S)-Dihydroorotate amidohydrolase, EC 3.5.2.3
   H2O + S-Dihydroorotate ⇌ H+ + N-Carbamoyl-L-aspartate  (cytosol)

32. Uridine triphosphate pyrophosphohydrolase, EC 3.6.1.8, 3.6.1.19
   H2O + UTP → PPi + UMP  (cytosol)

33. (S)-Dihydroorotate:(acceptor) oxidoreductase, EC 1.3.1.14, 1.3.99.11, 1.3.3.2
   NADH + H+ + Orotate → NAD + S-Dihydroorotate  (cytosol)

34. Orotidine-5'-phosphate:pyrophosphate phosphoribosyltransferase, EC 2.4.2.10
   PRPP + Orotate → PPi + Orotidylic acid  (cytosol)

35. ATP:dTMP phosphotransferase, EC 2.7.4.12, 2.7.4.9
   ATP + dTMP ⇌ ADP + dTDP  (cytosol)

36. Deoxycytidine aminohydrolase, EC 3.5.4.14, 3.5.4.5
   H2O + H+ + Deoxycytidine → NH3 + Deoxyuridine  (cytosol)

37. ATP:deoxyuridine 5'-phosphotransferase, EC 2.7.1.21
   ATP + Deoxyuridine → ADP + dUMP  (cytosol)

38. 5'-nucleotidase (dUMP), EC 3.1.3.5, 3.1.3.5
   H2O + dUMP → Phosphate + H+ + Deoxyuridine  (cytosol)

39. 2',3'-Cyclic UMP 3'-nucleotidohydrolase, EC 3.1.4.16
   H2O + 2',3'-Cyclic UMP → 3'-UMP  (cytosol)

40. Uridine 3'-monophosphate phosphohydrolase, EC 3.1.3.6
   H2O + 3'-UMP → Phosphate + H+ + Uridine  (cytosol)

41. 2',3'-Cyclic CMP 3'-nucleotidohydrolase, EC 3.1.4.16
   H2O + 2',3'-Cyclic CMP → 3'-CMP  (cytosol)

42. Cytidine 3'-phosphate phosphohydrolase, EC 3.1.3.6
   H2O + 3'-CMP → Phosphate + H+ + Cytidine  (cytosol)

43. Ribonucleotide reductase: UTP, EC 1.17.4.2
   UTP + trdrd → H2O + dUTP + trdox  (cytosol)

44. dUTP nucleotidohydrolase, EC 3.6.1.19, 3.6.1.23
   H2O + dUTP → PPi + dUMP  (cytosol)

45. TRDR, EC 1.6.4.5, 1.8.1.9
   NADP + trdrd → NADPH + H+ + trdox  (cytosol)

46. 2'-Deoxyuridine 5'-diphosphate:oxidized-thioredoxin, EC 1.17.4.1
   UDP + trdrd → H2O + dUDP + trdox  (cytosol)

Subsystem: Pyrimidine metabolism